One subsystem of 2702.451 (emmamglass/bacterialvaginosis_interactions), a genome-scale metabolic model of Gardnerella vaginalis: 3 reactions and 5 genes.
The model file names no subsystems; reactions are grouped by the subsystem or pathway that their identifiers have in BiGG, VMH, KEGG or MetaCyc, so a group may be only a fragment of its pathway.
The model names genes by KEGG entries, such as mah:MEALZ_2286. These are probably homologs, not this organism's own genes.

1. ammonium-hydroxide:NADP+ oxidoreductase, EC 1.7.1.4
   Nitrite + 3 NADH + 4 H+ → NH4OH + H2O + 3 NAD  (cytosol)
   Genes: mah:MEALZ_2286

2. reduced ferredoxin:dinitrogen oxidoreductase (ATP-hydrolysing), EC 1.18.6.1
   N2 + 16 H2O + 16 ATP + 8 Reducedferredoxin ⇌ H2 + 16 ADP + 16 Phosphate + 2 NH3 + 6 H+ + 8 Oxidizedferredoxin  (cytosol)
   Genes: mdv:C5Q96_04625

3. ATP:carbamate phosphotransferase, EC 2.7.2.2
   Carbamate + ATP ⇌ ADP + Carbamoylphosphate  (cytosol)
   Genes: gva:HMPREF0424_0917 or gva:HMPREF0424_0918 or haxi:HAALTHF_04080n

Genes: mah:MEALZ_2286, mdv:C5Q96_04625, gva:HMPREF0424_0917, gva:HMPREF0424_0918, haxi:HAALTHF_04080n

Subsystem: Nitrogen metabolism